The Consensus Genome-Scale Metabolic Model of Yeast (SandraCastilloPriego/CarveFungi): Arginine and proline metabolism
Organism: Saccharomyces cerevisiae S288C
31 reactions and 19 genes.

1. adenosylmethionine decarboxylase (r_0145), EC 4.1.1.50
   H+ + S-adenosyl-L-methionine => carbon dioxide + S-adenosylmethioninamine  (cytoplasm)
   Genes: SPE2
   Evidence: PMID 3087344
   KEGG R00178; MetaNetX MNXR95455

2. spermidine synthase (r_1001), EC 2.5.1.16
   putrescine + S-adenosylmethioninamine => 5'-S-methyl-5'-thioadenosine + H+ + spermidine  (cytoplasm)
   Genes: SPE3
   KEGG R01920; MetaNetX MNXR95860

3. deoxyhypusine synthase, cytosolic/mitochondrial (r_0331), EC 2.5.1.46
   H2O [cytoplasm] + spermidine [cytoplasm] + ubiquinone-6 [mitochondrion] => 4-aminobutanal [cytoplasm] + trimethylenediamine [cytoplasm] + ubiquinol-6 [mitochondrion]
   Genes: DYS1
   MetaNetX MNXR136013

4. 4-Aminobutyraldehyde:NAD+ oxidoreductase (r_4292), EC 1.2.1.3
   4-aminobutanal + H2O + NADP(+) <=> gamma-aminobutyrate + 2 H+ + NADPH  (cytoplasm)
   Genes: HFD1
   KEGG R01986; MetaNetX MNXR94991
   Note: added after new annotation (PR #142)

5. 4-aminobutanal:NAD+ 1-oxidoreductase; 4-aminobutyraldehyde:NAD+ oxidoreductase (r_4293), EC 1.2.1.3
   4-aminobutanal + H2O + NAD => gamma-aminobutyrate + 2 H+ + NADH  (cytoplasm)
   Genes: HFD1
   KEGG R02549; MetaNetX MNXR95191
   Note: added after new annotation (PR #142)

6. spermine synthase (r_1002), EC 2.5.1.22
   S-adenosylmethioninamine + spermidine => 5'-S-methyl-5'-thioadenosine + H+ + spermine  (cytoplasm)
   Genes: SPE4
   KEGG R02869; MetaNetX MNXR96042

7. poylamine oxidase (r_0937), EC 1.5.3.17
   H2O + oxygen + spermine => 3-aminopropanal + hydrogen peroxide + spermidine  (cytoplasm)
   Genes: FMS1
   Evidence: PMID 12670477
   KEGG R09076; MetaNetX MNXR103059

8. spermidine acetyltransferase (r_2050)
   acetyl-CoA + spermidine => coenzyme A + H+ + N(1)-acetylspermidine  (cytoplasm)
   MetaNetX MNXR104491

9. polyamine oxidase (r_0929), EC 1.5.3.17
   H2O + N(1)-acetylspermidine + oxygen => 3-aminopropanal + hydrogen peroxide + N-acetylputrescine  (cytoplasm)
   Genes: FMS1
   Evidence: PMID 12670477
   MetaNetX MNXR103057

10. diamine transaminase (r_1739)
   acetyl-CoA + spermine => coenzyme A + H+ + N(1)-acetylspermine  (cytoplasm)
   Genes: PAA1
   MetaNetX MNXR97455

11. poylamine oxidase (r_0936), EC 1.5.3.17
   H2O + N(1)-acetylspermine + oxygen => 3-aminopropanal + hydrogen peroxide + N(1)-acetylspermidine  (cytoplasm)
   Genes: FMS1
   Evidence: PMID 12670477
   KEGG R03899; MetaNetX MNXR103058

12. amidase (r_0199), EC 6.3.5.7
   4-guanidinobutanamide + H2O => 4-guanidinobutanoic acid + ammonium  (cytoplasm)
   Genes: AMD2 or HER2
   KEGG R03180; MetaNetX MNXR95812

13. Aminobutyraldehyde dehydrogenase (r_0201), EC 1.2.1.5
   4-aminobutanal + H2O + NAD => gamma-aminobutyrate + 2 H+ + NADH  (mitochondrion)
   Genes: ALD4
   KEGG R02549; MetaNetX MNXR95191

14. L-1-pyrroline-3-hydroxy-5-carboxylate dehydrogenase (r_0672), EC 1.2.1.88
   1-pyrroline-3-hydroxy-5-carboxylic acid + 2 H2O + NAD <=> erythro-4-hydroxy-L-glutamic acid + H+ + NADH  (mitochondrion)
   Genes: PUT2
   KEGG R04444; MetaNetX MNXR102616

15. L-4-hydroxyglutamate semialdehyde dehydrogenase (r_0673), EC 1.2.1.88
   H2O + L-4-hydroxyglutamic semialdehyde + NAD <=> erythro-4-hydroxy-L-glutamic acid + 2 H+ + NADH  (mitochondrion)
   Genes: PUT2
   KEGG R05051; MetaNetX MNXR95015

16. L-erythro-4-hydroxyglutamate:2-oxoglutarate aminotransferase (r_0682), EC 2.6.1.1
   2-oxoglutarate + erythro-4-hydroxy-L-glutamic acid => 4-hydroxy-2-oxoglutarate + L-glutamate  (mitochondrion)
   Genes: AAT1
   KEGG R03266; MetaNetX MNXR97908

17. L-erythro-4-hydroxyglutamate:2-oxoglutarate aminotransferase (r_0681), EC 2.6.1.1
   2-oxoglutarate + erythro-4-hydroxy-L-glutamic acid => 4-hydroxy-2-oxoglutarate + L-glutamate  (cytoplasm)
   Genes: AAT2
   KEGG R03266; MetaNetX MNXR97908

18. glutamate 5-kinase (r_0468), EC 2.7.2.11
   ATP + L-glutamate => ADP + L-gamma-glutamyl phosphate  (cytoplasm)
   Genes: PRO1
   KEGG R00239; MetaNetX MNXR100277

19. glutamate-5-semialdehyde dehydrogenase (r_0473), EC 1.2.1.41
   H+ + L-gamma-glutamyl phosphate + NADPH => L-glutamic 5-semialdehyde + NADP(+) + phosphate  (cytoplasm)
   Genes: PRO2
   KEGG R03313; MetaNetX MNXR99896

20. L-glutamate 5-semialdehyde dehydratase (r_1887)
   L-glutamic 5-semialdehyde <=> 1-pyrroline-5-carboxylate + H+ + H2O  (cytoplasm)
   KEGG R03314; MetaNetX MNXR99897

21. pyrroline-5-carboxylate reductase (r_0957), EC 1.5.1.2
   1-pyrroline-5-carboxylate + 2 H+ + NADPH => L-proline + NADP(+)  (cytoplasm)
   Genes: PRO3
   KEGG R01251; MetaNetX MNXR102302

22. L-erythro-4-hydroxyglutamate:2-oxoglutarate aminotransferase (r_0683), EC 2.6.1.1
   2-oxoglutarate + erythro-4-hydroxy-L-glutamic acid => 4-hydroxy-2-oxoglutarate + L-glutamate  (peroxisome)
   Genes: AAT2
   KEGG R03266; MetaNetX MNXR97908

23. ornithine decarboxylase (r_0817), EC 4.1.1.17
   H+ + ornithine => carbon dioxide + putrescine  (cytoplasm)
   Genes: SPE1
   KEGG R00670; MetaNetX MNXR102209

24. ornithine transaminase (r_0819), EC 2.6.1.13
   2-oxoglutarate + ornithine => L-glutamate + L-glutamic 5-semialdehyde  (cytoplasm)
   Genes: CAR2
   KEGG R00667; MetaNetX MNXR102220

25. proline oxidase (NAD) (r_0940), EC 1.5.5.2
   FAD + L-proline => 1-pyrroline-5-carboxylate + FADH2  (mitochondrion)
   Genes: PUT1
   KEGG R10507; MetaNetX MNXR103187

26. L-1-pyrroline-3-hydroxy-5-carboxylate spontaneous conversion to L-4-hydroxyglutamate semialdehyde (r_1871)
   1-pyrroline-3-hydroxy-5-carboxylic acid + H+ + H2O => L-4-hydroxyglutamic semialdehyde  (mitochondrion)

27. N4-Acetylaminobutanal:NAD+ oxidoreductase (r_4302), EC 1.2.1.3
   H2O + NAD + N4-Acetylaminobutanal <=> 2 H+ + NADH + 4-Acetamidobutanoate  (cytoplasm)
   Genes: HFD1
   KEGG R05050; MetaNetX MNXR101805
   Note: added after new annotation (PR #142)

28. R07420 (r_4363)
   N-phosphocreatine => phosphate + creatinine  (cytoplasm)
   KEGG R07420; MetaNetX MNXR111061
   Note: added after the Biolog update (PR #149); seed:rxn05129;N-phosphocreatine_P Source

29. ATP:L-arginine Nomega-phosphotransferase (r_4366), EC 2.7.3.3
   ADP + H+ + N(omega)-phospho-L-arginine <=> ATP + L-arginine  (cytoplasm)
   KEGG R00554; MetaNetX MNXR95943
   Note: added after the Biolog update (PR #149); rhea:22940;N(omega)-phospho-L-arginine_P Source

30. L-hydroxyproline reductase (NADP) (r_0687), EC 1.5.1.2
   1-pyrroline-3-hydroxy-5-carboxylic acid + 2 H+ + NADPH => NADP(+) + trans-4-hydroxy-L-proline  (cytoplasm)
   Genes: PRO3
   KEGG R03293; MetaNetX MNXR100699

31. trans-4-hydroxy-L-proline dehydrogenase (r_4760), EC 1.5.1.2
   NAD + trans-4-hydroxy-L-proline <=> 1-pyrroline-3-hydroxy-5-carboxylic acid + 2 H+ + NADH  (cytoplasm)
   Genes: PRO3
   KEGG R03291; MetaNetX MNXR100698
   Note: New rxns from databases curation (PR #304)